# De Novo Triacylglycerol Biosynthesis TG(10:0/10:0/19:0) (SMP0104829, PW105870)

Organism: Rattus norvegicus
Category: Metabolic

## Reactions and transport
1. NADH + Dihydroxyacetone phosphate + Hydrogen Ion => NAD + Glycerol 3-phosphate; catalysed by Glycerol-3-phosphate dehydrogenase [NAD(+)], cytoplasmic (Gpd1l)
2. Decanoyl-CoA + Glycerol 3-phosphate => Coenzyme A + LPA(10:0/0:0); catalysed by Glycerol-3-phosphate acyltransferase 2, mitochondrial (Gpat2)
3. Transport: LPA(10:0/0:0) [Mitochondrial Outer Membrane] => LPA(10:0/0:0) [Endoplasmic Reticulum Membrane]
4. LPA(10:0/0:0) + Decanoyl-CoA => Coenzyme A + PA(10:0/10:0); catalysed by 1-acylglycerol-3-phosphate O-acyltransferase 1
5. Water + PA(10:0/10:0) => DG(10:0/10:0/0:0) + Phosphate; catalysed by Lipin 2
6. DG(10:0/10:0/0:0) + Nonadecanoyl-CoA => Coenzyme A + TG(10:0/10:0/19:0); catalysed by Diacylglycerol O-acyltransferase (Dgat1)

## Linked pathways
Glycolysis via Dihydroxyacetone phosphate

## Proteins
Glycerol-3-phosphate dehydrogenase [NAD(+)] (Gpd1l, D3ZAP9); Glycerol-3-phosphate acyltransferase 2, mitochondrial (Gpat2, D3ZI76); 1-acylglycerol-3-phosphate O-acyltransferase 1; Lipin 2; Diacylglycerol O-acyltransferase 1 (Dgat1, Q9ERM3)

## Metabolites
Coenzyme A; DG(10:0/10:0/0:0); Decanoyl-CoA; Dihydroxyacetone phosphate; Glycerol 3-phosphate; Hydrogen Ion; LPA(10:0/0:0); NAD; NADH; Nonadecanoyl-CoA; PA(10:0/10:0); Phosphate; TG(10:0/10:0/19:0); Water

## Description
A triglyceride (TG, triacylglycerol, TAG, or triacylglyceride) is an ester derived from glycerol and three fatty acids. Triglycerides are the main constituents of body fat in humans and other animals, as well as vegetable fat. They are also present in the blood to enable the bidirectional transference of adipose fat and blood glucose from the liver, and are a major component of human skin oils (Wikipedia). De novo biosynthesis of triglycerides is also known as the phosphatidic acid pathway, and it is mainly associated with the liver and adipose tissue. All membrane-localized enzymes are coloured dark green in the image. First, dihydroxyacetone phosphate (or glycerone phosphate) from glycolysis is used by the cytosolic enzyme glycerol-3-phosphate dehydrogenase [NAD(+)] to synthesize sn-glycerol 3-phosphate. Second, the mitochondrial outer membrane enzyme glycerol-3-phosphate acyltransferase esterifies an acyl-group to the sn-1 position of sn-glycerol 3-phosphate to form 1-acyl-sn-glycerol 3-phosphate (lysophosphatidic acid or LPA). The next three steps are localized to the endoplasmic reticulum membrane. The enzyme 1-acyl-sn-glycerol-3-phosphate acyltransferase converts LPA into phosphatidic acid (1,2-diacyl-sn-glycerol 3-phosphate) by esterifying an acyl-group to the sn-2 position of the glycerol backbone. Next, magnesium-dependent phosphatidate phosphatase catalyzes the conversion of phosphatidic acid into diacylglycerol. Last, the enzyme diacylglycerol O-acyltransferase synthesizes triacylglycerol from diacylglycerol and a fatty acyl-CoA.